# Protein unc-13 homolog B (gene UNC13B, UniProt O14795, HMDBP08095, locus 9p13.3); also called Munc13-2, munc13 (part 2 of 2)

Organism: Homo sapiens

## Associated metabolites
DG(22:0/20:5(5Z,8Z,11Z,14Z,17Z)/0:0); DG(22:0/22:0/0:0); DG(22:0/22:1(13Z)/0:0); DG(22:0/22:2(13Z,16Z)/0:0); DG(22:0/22:4(7Z,10Z,13Z,16Z)/0:0); DG(22:0/22:5(4Z,7Z,10Z,13Z,16Z)/0:0); DG(22:0/22:5(7Z,10Z,13Z,16Z,19Z)/0:0); DG(22:0/22:6(4Z,7Z,10Z,13Z,16Z,19Z)/0:0); DG(22:0/24:0/0:0); DG(22:0/24:1(15Z)/0:0); DG(22:1(13Z)/14:0/0:0); DG(22:1(13Z)/14:1(9Z)/0:0); DG(22:1(13Z)/15:0/0:0); DG(22:1(13Z)/16:0/0:0); DG(22:1(13Z)/16:1(9Z)/0:0); DG(22:1(13Z)/18:0/0:0); DG(22:1(13Z)/18:1(11Z)/0:0); DG(22:1(13Z)/18:1(9Z)/0:0); DG(22:1(13Z)/18:2(9Z,12Z)/0:0); DG(22:1(13Z)/18:3(6Z,9Z,12Z)/0:0); DG(22:1(13Z)/18:3(9Z,12Z,15Z)/0:0); DG(22:1(13Z)/18:4(6Z,9Z,12Z,15Z)/0:0); DG(22:1(13Z)/20:0/0:0); DG(22:1(13Z)/20:1(11Z)/0:0); DG(22:1(13Z)/20:2(11Z,14Z)/0:0); DG(22:1(13Z)/20:3(5Z,8Z,11Z)/0:0); DG(22:1(13Z)/20:3(8Z,11Z,14Z)/0:0); DG(22:1(13Z)/20:4(5Z,8Z,11Z,14Z)/0:0); DG(22:1(13Z)/20:4(8Z,11Z,14Z,17Z)/0:0); DG(22:1(13Z)/20:5(5Z,8Z,11Z,14Z,17Z)/0:0); DG(22:1(13Z)/22:0/0:0); DG(22:1(13Z)/22:1(13Z)/0:0); DG(22:1(13Z)/22:2(13Z,16Z)/0:0); DG(22:1(13Z)/22:4(7Z,10Z,13Z,16Z)/0:0); DG(22:1(13Z)/22:5(4Z,7Z,10Z,13Z,16Z)/0:0); DG(22:1(13Z)/22:5(7Z,10Z,13Z,16Z,19Z)/0:0); DG(22:1(13Z)/22:6(4Z,7Z,10Z,13Z,16Z,19Z)/0:0); DG(22:1(13Z)/24:0/0:0); DG(22:1(13Z)/24:1(15Z)/0:0); DG(22:2(13Z,16Z)/14:0/0:0); DG(22:2(13Z,16Z)/14:1(9Z)/0:0); DG(22:2(13Z,16Z)/15:0/0:0); DG(22:2(13Z,16Z)/16:0/0:0); DG(22:2(13Z,16Z)/16:1(9Z)/0:0); DG(22:2(13Z,16Z)/18:0/0:0); DG(22:2(13Z,16Z)/18:1(11Z)/0:0); DG(22:2(13Z,16Z)/18:1(9Z)/0:0); DG(22:2(13Z,16Z)/18:2(9Z,12Z)/0:0); DG(22:2(13Z,16Z)/18:3(6Z,9Z,12Z)/0:0); DG(22:2(13Z,16Z)/18:3(9Z,12Z,15Z)/0:0); DG(22:2(13Z,16Z)/18:4(6Z,9Z,12Z,15Z)/0:0); DG(22:2(13Z,16Z)/20:0/0:0); DG(22:2(13Z,16Z)/20:1(11Z)/0:0); DG(22:2(13Z,16Z)/20:2(11Z,14Z)/0:0); DG(22:2(13Z,16Z)/20:3(5Z,8Z,11Z)/0:0); DG(22:2(13Z,16Z)/20:3(8Z,11Z,14Z)/0:0); DG(22:2(13Z,16Z)/20:4(5Z,8Z,11Z,14Z)/0:0); DG(22:2(13Z,16Z)/20:4(8Z,11Z,14Z,17Z)/0:0); DG(22:2(13Z,16Z)/20:5(5Z,8Z,11Z,14Z,17Z)/0:0); DG(22:2(13Z,16Z)/22:0/0:0); DG(22:2(13Z,16Z)/22:1(13Z)/0:0); DG(22:2(13Z,16Z)/22:2(13Z,16Z)/0:0); DG(22:2(13Z,16Z)/22:4(7Z,10Z,13Z,16Z)/0:0); DG(22:2(13Z,16Z)/22:5(4Z,7Z,10Z,13Z,16Z)/0:0); DG(22:2(13Z,16Z)/22:5(7Z,10Z,13Z,16Z,19Z)/0:0); DG(22:2(13Z,16Z)/22:6(4Z,7Z,10Z,13Z,16Z,19Z)/0:0); DG(22:2(13Z,16Z)/24:0/0:0); DG(22:2(13Z,16Z)/24:1(15Z)/0:0); DG(22:4(7Z,10Z,13Z,16Z)/14:0/0:0); DG(22:4(7Z,10Z,13Z,16Z)/14:1(9Z)/0:0); DG(22:4(7Z,10Z,13Z,16Z)/15:0/0:0); DG(22:4(7Z,10Z,13Z,16Z)/16:0/0:0); DG(22:4(7Z,10Z,13Z,16Z)/16:1(9Z)/0:0); DG(22:4(7Z,10Z,13Z,16Z)/18:0/0:0); DG(22:4(7Z,10Z,13Z,16Z)/18:1(11Z)/0:0); DG(22:4(7Z,10Z,13Z,16Z)/18:1(9Z)/0:0); DG(22:4(7Z,10Z,13Z,16Z)/18:2(9Z,12Z)/0:0); DG(22:4(7Z,10Z,13Z,16Z)/18:3(6Z,9Z,12Z)/0:0); DG(22:4(7Z,10Z,13Z,16Z)/18:3(9Z,12Z,15Z)/0:0); DG(22:4(7Z,10Z,13Z,16Z)/18:4(6Z,9Z,12Z,15Z)/0:0); DG(22:4(7Z,10Z,13Z,16Z)/20:0/0:0); DG(22:4(7Z,10Z,13Z,16Z)/20:1(11Z)/0:0); DG(22:4(7Z,10Z,13Z,16Z)/20:2(11Z,14Z)/0:0); DG(22:4(7Z,10Z,13Z,16Z)/20:3(5Z,8Z,11Z)/0:0); DG(22:4(7Z,10Z,13Z,16Z)/20:3(8Z,11Z,14Z)/0:0); DG(22:4(7Z,10Z,13Z,16Z)/20:4(5Z,8Z,11Z,14Z)/0:0); DG(22:4(7Z,10Z,13Z,16Z)/20:4(8Z,11Z,14Z,17Z)/0:0); DG(22:4(7Z,10Z,13Z,16Z)/20:5(5Z,8Z,11Z,14Z,17Z)/0:0); DG(22:4(7Z,10Z,13Z,16Z)/22:0/0:0); DG(22:4(7Z,10Z,13Z,16Z)/22:1(13Z)/0:0); DG(22:4(7Z,10Z,13Z,16Z)/22:2(13Z,16Z)/0:0); DG(22:4(7Z,10Z,13Z,16Z)/22:4(7Z,10Z,13Z,16Z)/0:0); DG(22:4(7Z,10Z,13Z,16Z)/22:5(4Z,7Z,10Z,13Z,16Z)/0:0); DG(22:4(7Z,10Z,13Z,16Z)/22:5(7Z,10Z,13Z,16Z,19Z)/0:0); DG(22:4(7Z,10Z,13Z,16Z)/22:6(4Z,7Z,10Z,13Z,16Z,19Z)/0:0); DG(22:4(7Z,10Z,13Z,16Z)/24:0/0:0); DG(22:4(7Z,10Z,13Z,16Z)/24:1(15Z)/0:0); DG(22:5(4Z,7Z,10Z,13Z,16Z)/14:0/0:0); DG(22:5(4Z,7Z,10Z,13Z,16Z)/14:1(9Z)/0:0); DG(22:5(4Z,7Z,10Z,13Z,16Z)/15:0/0:0); DG(22:5(4Z,7Z,10Z,13Z,16Z)/16:0/0:0); DG(22:5(4Z,7Z,10Z,13Z,16Z)/16:1(9Z)/0:0); DG(22:5(4Z,7Z,10Z,13Z,16Z)/18:0/0:0); DG(22:5(4Z,7Z,10Z,13Z,16Z)/18:1(11Z)/0:0); DG(22:5(4Z,7Z,10Z,13Z,16Z)/18:1(9Z)/0:0); DG(22:5(4Z,7Z,10Z,13Z,16Z)/18:2(9Z,12Z)/0:0); DG(22:5(4Z,7Z,10Z,13Z,16Z)/18:3(6Z,9Z,12Z)/0:0); DG(22:5(4Z,7Z,10Z,13Z,16Z)/18:3(9Z,12Z,15Z)/0:0); DG(22:5(4Z,7Z,10Z,13Z,16Z)/18:4(6Z,9Z,12Z,15Z)/0:0); DG(22:5(4Z,7Z,10Z,13Z,16Z)/20:0/0:0); DG(22:5(4Z,7Z,10Z,13Z,16Z)/20:1(11Z)/0:0); DG(22:5(4Z,7Z,10Z,13Z,16Z)/20:2(11Z,14Z)/0:0); DG(22:5(4Z,7Z,10Z,13Z,16Z)/20:3(5Z,8Z,11Z)/0:0); DG(22:5(4Z,7Z,10Z,13Z,16Z)/20:3(8Z,11Z,14Z)/0:0); DG(22:5(4Z,7Z,10Z,13Z,16Z)/20:4(5Z,8Z,11Z,14Z)/0:0); DG(22:5(4Z,7Z,10Z,13Z,16Z)/20:4(8Z,11Z,14Z,17Z)/0:0); DG(22:5(4Z,7Z,10Z,13Z,16Z)/20:5(5Z,8Z,11Z,14Z,17Z)/0:0); DG(22:5(4Z,7Z,10Z,13Z,16Z)/22:0/0:0); DG(22:5(4Z,7Z,10Z,13Z,16Z)/22:1(13Z)/0:0); DG(22:5(4Z,7Z,10Z,13Z,16Z)/22:2(13Z,16Z)/0:0); DG(22:5(4Z,7Z,10Z,13Z,16Z)/22:4(7Z,10Z,13Z,16Z)/0:0); DG(22:5(4Z,7Z,10Z,13Z,16Z)/22:5(4Z,7Z,10Z,13Z,16Z)/0:0); DG(22:5(4Z,7Z,10Z,13Z,16Z)/22:5(7Z,10Z,13Z,16Z,19Z)/0:0); DG(22:5(4Z,7Z,10Z,13Z,16Z)/22:6(4Z,7Z,10Z,13Z,16Z,19Z)/0:0); DG(22:5(4Z,7Z,10Z,13Z,16Z)/24:0/0:0); DG(22:5(4Z,7Z,10Z,13Z,16Z)/24:1(15Z)/0:0); DG(22:5(7Z,10Z,13Z,16Z,19Z)/14:0/0:0); DG(22:5(7Z,10Z,13Z,16Z,19Z)/14:1(9Z)/0:0); DG(22:5(7Z,10Z,13Z,16Z,19Z)/15:0/0:0); DG(22:5(7Z,10Z,13Z,16Z,19Z)/16:0/0:0); DG(22:5(7Z,10Z,13Z,16Z,19Z)/16:1(9Z)/0:0); DG(22:5(7Z,10Z,13Z,16Z,19Z)/18:0/0:0); DG(22:5(7Z,10Z,13Z,16Z,19Z)/18:1(11Z)/0:0); DG(22:5(7Z,10Z,13Z,16Z,19Z)/18:1(9Z)/0:0); DG(22:5(7Z,10Z,13Z,16Z,19Z)/18:2(9Z,12Z)/0:0); DG(22:5(7Z,10Z,13Z,16Z,19Z)/18:3(6Z,9Z,12Z)/0:0); DG(22:5(7Z,10Z,13Z,16Z,19Z)/18:3(9Z,12Z,15Z)/0:0); DG(22:5(7Z,10Z,13Z,16Z,19Z)/18:4(6Z,9Z,12Z,15Z)/0:0); DG(22:5(7Z,10Z,13Z,16Z,19Z)/20:0/0:0); DG(22:5(7Z,10Z,13Z,16Z,19Z)/20:1(11Z)/0:0); DG(22:5(7Z,10Z,13Z,16Z,19Z)/20:2(11Z,14Z)/0:0); DG(22:5(7Z,10Z,13Z,16Z,19Z)/20:3(5Z,8Z,11Z)/0:0); DG(22:5(7Z,10Z,13Z,16Z,19Z)/20:3(8Z,11Z,14Z)/0:0); DG(22:5(7Z,10Z,13Z,16Z,19Z)/20:4(5Z,8Z,11Z,14Z)/0:0); DG(22:5(7Z,10Z,13Z,16Z,19Z)/20:4(8Z,11Z,14Z,17Z)/0:0); DG(22:5(7Z,10Z,13Z,16Z,19Z)/20:5(5Z,8Z,11Z,14Z,17Z)/0:0); DG(22:5(7Z,10Z,13Z,16Z,19Z)/22:0/0:0); DG(22:5(7Z,10Z,13Z,16Z,19Z)/22:1(13Z)/0:0); DG(22:5(7Z,10Z,13Z,16Z,19Z)/22:2(13Z,16Z)/0:0); DG(22:5(7Z,10Z,13Z,16Z,19Z)/22:4(7Z,10Z,13Z,16Z)/0:0); DG(22:5(7Z,10Z,13Z,16Z,19Z)/22:5(4Z,7Z,10Z,13Z,16Z)/0:0); DG(22:5(7Z,10Z,13Z,16Z,19Z)/22:5(7Z,10Z,13Z,16Z,19Z)/0:0); DG(22:5(7Z,10Z,13Z,16Z,19Z)/22:6(4Z,7Z,10Z,13Z,16Z,19Z)/0:0); DG(22:5(7Z,10Z,13Z,16Z,19Z)/24:0/0:0); DG(22:5(7Z,10Z,13Z,16Z,19Z)/24:1(15Z)/0:0); DG(22:6(4Z,7Z,10Z,13Z,16Z,19Z)/14:0/0:0); DG(22:6(4Z,7Z,10Z,13Z,16Z,19Z)/14:1(9Z)/0:0); DG(22:6(4Z,7Z,10Z,13Z,16Z,19Z)/15:0/0:0); DG(22:6(4Z,7Z,10Z,13Z,16Z,19Z)/16:0/0:0); DG(22:6(4Z,7Z,10Z,13Z,16Z,19Z)/16:1(9Z)/0:0); DG(22:6(4Z,7Z,10Z,13Z,16Z,19Z)/18:0/0:0); DG(22:6(4Z,7Z,10Z,13Z,16Z,19Z)/18:1(11Z)/0:0); DG(22:6(4Z,7Z,10Z,13Z,16Z,19Z)/18:1(9Z)/0:0); DG(22:6(4Z,7Z,10Z,13Z,16Z,19Z)/18:2(9Z,12Z)/0:0); DG(22:6(4Z,7Z,10Z,13Z,16Z,19Z)/18:3(6Z,9Z,12Z)/0:0); DG(22:6(4Z,7Z,10Z,13Z,16Z,19Z)/18:3(9Z,12Z,15Z)/0:0); DG(22:6(4Z,7Z,10Z,13Z,16Z,19Z)/18:4(6Z,9Z,12Z,15Z)/0:0); DG(22:6(4Z,7Z,10Z,13Z,16Z,19Z)/20:0/0:0); DG(22:6(4Z,7Z,10Z,13Z,16Z,19Z)/20:1(11Z)/0:0); DG(22:6(4Z,7Z,10Z,13Z,16Z,19Z)/20:2(11Z,14Z)/0:0); DG(22:6(4Z,7Z,10Z,13Z,16Z,19Z)/20:3(5Z,8Z,11Z)/0:0); DG(22:6(4Z,7Z,10Z,13Z,16Z,19Z)/20:3(8Z,11Z,14Z)/0:0); DG(22:6(4Z,7Z,10Z,13Z,16Z,19Z)/20:4(5Z,8Z,11Z,14Z)/0:0); DG(22:6(4Z,7Z,10Z,13Z,16Z,19Z)/20:4(8Z,11Z,14Z,17Z)/0:0); DG(22:6(4Z,7Z,10Z,13Z,16Z,19Z)/20:5(5Z,8Z,11Z,14Z,17Z)/0:0); DG(22:6(4Z,7Z,10Z,13Z,16Z,19Z)/22:0/0:0); DG(22:6(4Z,7Z,10Z,13Z,16Z,19Z)/22:1(13Z)/0:0); DG(22:6(4Z,7Z,10Z,13Z,16Z,19Z)/22:2(13Z,16Z)/0:0); DG(22:6(4Z,7Z,10Z,13Z,16Z,19Z)/22:4(7Z,10Z,13Z,16Z)/0:0); DG(22:6(4Z,7Z,10Z,13Z,16Z,19Z)/22:5(4Z,7Z,10Z,13Z,16Z)/0:0); DG(22:6(4Z,7Z,10Z,13Z,16Z,19Z)/22:5(7Z,10Z,13Z,16Z,19Z)/0:0); DG(22:6(4Z,7Z,10Z,13Z,16Z,19Z)/22:6(4Z,7Z,10Z,13Z,16Z,19Z)/0:0); DG(22:6(4Z,7Z,10Z,13Z,16Z,19Z)/24:0/0:0); DG(22:6(4Z,7Z,10Z,13Z,16Z,19Z)/24:1(15Z)/0:0); DG(24:0/14:0/0:0); DG(24:0/14:1(9Z)/0:0); DG(24:0/15:0/0:0); DG(24:0/16:0/0:0); DG(24:0/16:1(9Z)/0:0); DG(24:0/18:0/0:0); DG(24:0/18:1(11Z)/0:0); DG(24:0/18:1(9Z)/0:0); DG(24:0/18:2(9Z,12Z)/0:0); DG(24:0/18:3(6Z,9Z,12Z)/0:0); DG(24:0/18:3(9Z,12Z,15Z)/0:0); DG(24:0/18:4(6Z,9Z,12Z,15Z)/0:0); DG(24:0/20:0/0:0); DG(24:0/20:1(11Z)/0:0); DG(24:0/20:2(11Z,14Z)/0:0); DG(24:0/20:3(5Z,8Z,11Z)/0:0); DG(24:0/20:3(8Z,11Z,14Z)/0:0); DG(24:0/20:4(5Z,8Z,11Z,14Z)/0:0); DG(24:0/20:4(8Z,11Z,14Z,17Z)/0:0); DG(24:0/20:5(5Z,8Z,11Z,14Z,17Z)/0:0); DG(24:0/22:0/0:0); DG(24:0/22:1(13Z)/0:0); DG(24:0/22:2(13Z,16Z)/0:0); DG(24:0/22:4(7Z,10Z,13Z,16Z)/0:0); DG(24:0/22:5(4Z,7Z,10Z,13Z,16Z)/0:0); DG(24:0/22:5(7Z,10Z,13Z,16Z,19Z)/0:0); DG(24:0/22:6(4Z,7Z,10Z,13Z,16Z,19Z)/0:0); DG(24:0/24:0/0:0); DG(24:0/24:1(15Z)/0:0); DG(24:1(15Z)/14:0/0:0); DG(24:1(15Z)/14:1(9Z)/0:0); DG(24:1(15Z)/15:0/0:0); DG(24:1(15Z)/16:0/0:0); DG(24:1(15Z)/16:1(9Z)/0:0); DG(24:1(15Z)/18:0/0:0); DG(24:1(15Z)/18:1(11Z)/0:0); DG(24:1(15Z)/18:1(9Z)/0:0); DG(24:1(15Z)/18:2(9Z,12Z)/0:0); DG(24:1(15Z)/18:3(6Z,9Z,12Z)/0:0); DG(24:1(15Z)/18:3(9Z,12Z,15Z)/0:0); DG(24:1(15Z)/18:4(6Z,9Z,12Z,15Z)/0:0); DG(24:1(15Z)/20:0/0:0); DG(24:1(15Z)/20:1(11Z)/0:0); DG(24:1(15Z)/20:2(11Z,14Z)/0:0); DG(24:1(15Z)/20:3(5Z,8Z,11Z)/0:0); DG(24:1(15Z)/20:3(8Z,11Z,14Z)/0:0); DG(24:1(15Z)/20:4(5Z,8Z,11Z,14Z)/0:0); DG(24:1(15Z)/20:4(8Z,11Z,14Z,17Z)/0:0); DG(24:1(15Z)/20:5(5Z,8Z,11Z,14Z,17Z)/0:0); DG(24:1(15Z)/22:0/0:0); DG(24:1(15Z)/22:1(13Z)/0:0); DG(24:1(15Z)/22:2(13Z,16Z)/0:0); DG(24:1(15Z)/22:4(7Z,10Z,13Z,16Z)/0:0); DG(24:1(15Z)/22:5(4Z,7Z,10Z,13Z,16Z)/0:0); DG(24:1(15Z)/22:5(7Z,10Z,13Z,16Z,19Z)/0:0); DG(24:1(15Z)/22:6(4Z,7Z,10Z,13Z,16Z,19Z)/0:0); DG(24:1(15Z)/24:0/0:0); DG(24:1(15Z)/24:1(15Z)/0:0); DG(O-16:0/18:0/0:0); DG(O-18:0/2:0/0:0); DG(14:0/0:0/14:0); DG(14:0/0:0/15:0); DG(14:0/0:0/16:0); DG(14:0/0:0/18:0); DG(14:0/0:0/20:0); DG(14:0/0:0/22:0); DG(14:0/0:0/24:0); DG(14:0/0:0/14:1n5); DG(14:0/0:0/16:1n7); DG(14:0/0:0/18:1n7); DG(14:0/0:0/18:1n9); DG(14:0/0:0/20:1n9); DG(14:0/0:0/20:3n9); DG(14:0/0:0/22:1n9); DG(14:0/0:0/24:1n9); DG(14:0/0:0/18:2n6); DG(14:0/0:0/18:3n6); DG(14:0/0:0/20:2n6); DG(14:0/0:0/20:3n6); DG(14:0/0:0/20:4n6); DG(14:0/0:0/22:2n6); DG(14:0/0:0/22:4n6); DG(14:0/0:0/22:5n6); DG(14:0/0:0/18:3n3); DG(14:0/0:0/18:4n3); DG(14:0/0:0/20:4n3); DG(14:0/0:0/20:5n3); DG(14:0/0:0/22:5n3); DG(14:0/0:0/22:6n3); DG(15:0/0:0/15:0); DG(15:0/0:0/16:0); DG(15:0/0:0/18:0); DG(15:0/0:0/20:0); DG(15:0/0:0/22:0); DG(15:0/0:0/24:0); DG(15:0/0:0/14:1n5); DG(15:0/0:0/16:1n7); DG(15:0/0:0/18:1n7); DG(15:0/0:0/18:1n9); DG(15:0/0:0/20:1n9); DG(15:0/0:0/20:3n9); DG(15:0/0:0/22:1n9); DG(15:0/0:0/24:1n9); DG(15:0/0:0/18:2n6); DG(15:0/0:0/18:3n6); DG(15:0/0:0/20:2n6); DG(15:0/0:0/20:3n6); DG(15:0/0:0/20:4n6); DG(15:0/0:0/22:2n6); DG(15:0/0:0/22:4n6); DG(15:0/0:0/22:5n6); DG(15:0/0:0/18:3n3); DG(15:0/0:0/18:4n3); DG(15:0/0:0/20:4n3); DG(15:0/0:0/20:5n3); DG(15:0/0:0/22:5n3); DG(15:0/0:0/22:6n3); DG(16:0/0:0/18:0); DG(16:0/0:0/20:0); DG(16:0/0:0/22:0); DG(16:0/0:0/24:0); DG(16:0/0:0/14:1n5); DG(16:0/0:0/16:1n7); DG(16:0/0:0/18:1n7); DG(16:0/0:0/18:1n9); DG(16:0/0:0/20:1n9); DG(16:0/0:0/20:3n9); DG(16:0/0:0/22:1n9); DG(16:0/0:0/24:1n9); DG(16:0/0:0/18:2n6); DG(16:0/0:0/18:3n6); DG(16:0/0:0/20:2n6); DG(16:0/0:0/20:3n6); DG(16:0/0:0/20:4n6); DG(16:0/0:0/22:2n6); DG(16:0/0:0/22:4n6); DG(16:0/0:0/22:5n6); DG(16:0/0:0/18:3n3); DG(16:0/0:0/18:4n3); DG(16:0/0:0/20:4n3); DG(16:0/0:0/20:5n3); DG(16:0/0:0/22:5n3); DG(16:0/0:0/22:6n3); DG(18:0/0:0/18:0); DG(18:0/0:0/20:0); DG(18:0/0:0/22:0); DG(18:0/0:0/24:0); DG(18:0/0:0/14:1n5); DG(18:0/0:0/16:1n7); DG(18:0/0:0/18:1n7); DG(18:0/0:0/18:1n9); DG(18:0/0:0/20:1n9); DG(18:0/0:0/20:3n9); DG(18:0/0:0/22:1n9); DG(18:0/0:0/24:1n9); DG(18:0/0:0/18:2n6); DG(18:0/0:0/18:3n6); DG(18:0/0:0/20:2n6); DG(18:0/0:0/20:3n6); DG(18:0/0:0/20:4n6); DG(18:0/0:0/22:2n6); DG(18:0/0:0/22:4n6); DG(18:0/0:0/22:5n6); DG(18:0/0:0/18:3n3); DG(18:0/0:0/18:4n3); DG(18:0/0:0/20:4n3); DG(18:0/0:0/20:5n3); DG(18:0/0:0/22:5n3); DG(18:0/0:0/22:6n3); DG(20:0/0:0/20:0); DG(20:0/0:0/22:0); DG(20:0/0:0/24:0); DG(20:0/0:0/14:1n5); DG(20:0/0:0/16:1n7); DG(20:0/0:0/18:1n7); DG(20:0/0:0/18:1n9); DG(20:0/0:0/20:1n9); DG(20:0/0:0/20:3n9); DG(20:0/0:0/22:1n9); DG(20:0/0:0/24:1n9); DG(20:0/0:0/18:2n6); DG(20:0/0:0/18:3n6); DG(20:0/0:0/20:2n6); DG(20:0/0:0/20:3n6); DG(20:0/0:0/20:4n6); DG(20:0/0:0/22:2n6); DG(20:0/0:0/22:4n6); DG(20:0/0:0/22:5n6); DG(20:0/0:0/18:3n3); DG(20:0/0:0/18:4n3); DG(20:0/0:0/20:4n3); DG(20:0/0:0/20:5n3); DG(20:0/0:0/22:5n3); DG(20:0/0:0/22:6n3); DG(22:0/0:0/22:0); DG(22:0/0:0/24:0); DG(22:0/0:0/14:1n5); DG(22:0/0:0/16:1n7); DG(22:0/0:0/18:1n7); DG(22:0/0:0/18:1n9); DG(22:0/0:0/20:1n9); DG(22:0/0:0/20:3n9); DG(22:0/0:0/22:1n9); DG(22:0/0:0/24:1n9); DG(22:0/0:0/18:2n6); DG(22:0/0:0/18:3n6); DG(22:0/0:0/20:2n6); DG(22:0/0:0/20:3n6); DG(22:0/0:0/20:4n6); DG(22:0/0:0/22:2n6); DG(22:0/0:0/22:4n6); DG(22:0/0:0/22:5n6); DG(22:0/0:0/18:3n3); DG(22:0/0:0/18:4n3); DG(22:0/0:0/20:4n3); DG(22:0/0:0/20:5n3); DG(22:0/0:0/22:5n3); DG(22:0/0:0/22:6n3); DG(24:0/0:0/24:0); DG(24:0/0:0/14:1n5); DG(24:0/0:0/16:1n7); DG(24:0/0:0/18:1n7); DG(24:0/0:0/18:1n9); DG(24:0/0:0/20:1n9); DG(24:0/0:0/20:3n9); DG(24:0/0:0/22:1n9); DG(24:0/0:0/24:1n9); DG(24:0/0:0/18:2n6); DG(24:0/0:0/18:3n6); DG(24:0/0:0/20:2n6); DG(24:0/0:0/20:3n6); DG(24:0/0:0/20:4n6); DG(24:0/0:0/22:2n6); DG(24:0/0:0/22:4n6); DG(24:0/0:0/22:5n6); DG(24:0/0:0/18:3n3); DG(24:0/0:0/18:4n3); DG(24:0/0:0/20:4n3); DG(24:0/0:0/20:5n3); DG(24:0/0:0/22:5n3); DG(24:0/0:0/22:6n3); DG(14:1n5/0:0/14:1n5); DG(14:1n5/0:0/16:1n7); DG(14:1n5/0:0/18:1n7); DG(14:1n5/0:0/18:1n9); DG(14:1n5/0:0/20:1n9); DG(14:1n5/0:0/20:3n9); DG(14:1n5/0:0/22:1n9); DG(14:1n5/0:0/24:1n9); DG(14:1n5/0:0/18:2n6); DG(14:1n5/0:0/18:3n6); DG(14:1n5/0:0/20:2n6); DG(14:1n5/0:0/20:3n6); DG(14:1n5/0:0/20:4n6); DG(14:1n5/0:0/22:2n6); DG(14:1n5/0:0/22:4n6); DG(14:1n5/0:0/22:5n6); DG(14:1n5/0:0/18:3n3); DG(14:1n5/0:0/18:4n3); DG(14:1n5/0:0/20:4n3); DG(14:1n5/0:0/20:5n3); DG(14:1n5/0:0/22:5n3); DG(14:1n5/0:0/22:6n3); DG(16:1n7/0:0/16:1n7); DG(16:1n7/0:0/18:1n7); DG(16:1n7/0:0/18:1n9); DG(16:1n7/0:0/20:1n9); DG(16:1n7/0:0/20:3n9); DG(16:1n7/0:0/22:1n9); DG(16:1n7/0:0/24:1n9); DG(16:1n7/0:0/18:2n6); DG(16:1n7/0:0/18:3n6); DG(16:1n7/0:0/20:2n6); DG(16:1n7/0:0/20:3n6); DG(16:1n7/0:0/20:4n6); DG(16:1n7/0:0/22:2n6); DG(16:1n7/0:0/22:4n6); DG(16:1n7/0:0/22:5n6); DG(16:1n7/0:0/18:3n3); DG(16:1n7/0:0/18:4n3); DG(16:1n7/0:0/20:4n3); DG(16:1n7/0:0/20:5n3); DG(16:1n7/0:0/22:5n3); DG(16:1n7/0:0/22:6n3); DG(18:1n7/0:0/18:1n7); DG(18:1n7/0:0/18:1n9); DG(18:1n7/0:0/20:1n9); DG(18:1n7/0:0/20:3n9); DG(18:1n7/0:0/22:1n9); DG(18:1n7/0:0/24:1n9); DG(18:1n7/0:0/18:2n6); DG(18:1n7/0:0/18:3n6); DG(18:1n7/0:0/20:2n6); DG(18:1n7/0:0/20:3n6); DG(18:1n7/0:0/20:4n6); DG(18:1n7/0:0/22:2n6); DG(18:1n7/0:0/22:4n6); DG(18:1n7/0:0/22:5n6); DG(18:1n7/0:0/18:3n3); DG(18:1n7/0:0/18:4n3); DG(18:1n7/0:0/20:4n3); DG(18:1n7/0:0/20:5n3); DG(18:1n7/0:0/22:5n3); DG(18:1n7/0:0/22:6n3); DG(18:1n9/0:0/18:1n9); DG(18:1n9/0:0/20:1n9); DG(18:1n9/0:0/20:3n9); DG(18:1n9/0:0/22:1n9); DG(18:1n9/0:0/24:1n9); DG(18:1n9/0:0/18:2n6); DG(18:1n9/0:0/18:3n6); DG(18:1n9/0:0/20:2n6); DG(18:1n9/0:0/20:3n6); DG(18:1n9/0:0/20:4n6); DG(18:1n9/0:0/22:2n6); DG(18:1n9/0:0/22:4n6); DG(18:1n9/0:0/22:5n6); DG(18:1n9/0:0/18:3n3); DG(18:1n9/0:0/18:4n3); DG(18:1n9/0:0/20:4n3); DG(18:1n9/0:0/20:5n3); DG(18:1n9/0:0/22:5n3); DG(18:1n9/0:0/22:6n3); DG(20:1n9/0:0/20:1n9); DG(20:1n9/0:0/20:3n9); DG(20:1n9/0:0/22:1n9); DG(20:1n9/0:0/24:1n9); DG(20:1n9/0:0/18:2n6); DG(20:1n9/0:0/18:3n6); DG(20:1n9/0:0/20:2n6); DG(20:1n9/0:0/20:3n6); DG(20:1n9/0:0/20:4n6); DG(20:1n9/0:0/22:2n6); DG(20:1n9/0:0/22:4n6); DG(20:1n9/0:0/22:5n6); DG(20:1n9/0:0/18:3n3); DG(20:1n9/0:0/18:4n3); DG(20:1n9/0:0/20:4n3); DG(20:1n9/0:0/20:5n3); DG(20:1n9/0:0/22:5n3); DG(20:1n9/0:0/22:6n3); DG(20:3n9/0:0/20:3n9); DG(20:3n9/0:0/22:1n9); DG(20:3n9/0:0/24:1n9); DG(20:3n9/0:0/18:2n6); DG(20:3n9/0:0/18:3n6); DG(20:3n9/0:0/20:2n6); DG(20:3n9/0:0/20:3n6); DG(20:3n9/0:0/20:4n6); DG(20:3n9/0:0/22:2n6); DG(20:3n9/0:0/22:4n6); DG(20:3n9/0:0/22:5n6); DG(20:3n9/0:0/18:3n3); DG(20:3n9/0:0/18:4n3); DG(20:3n9/0:0/20:4n3); DG(20:3n9/0:0/20:5n3); DG(20:3n9/0:0/22:5n3); DG(20:3n9/0:0/22:6n3); DG(22:1n9/0:0/22:1n9); DG(22:1n9/0:0/24:1n9); DG(22:1n9/0:0/18:2n6); DG(22:1n9/0:0/18:3n6); DG(22:1n9/0:0/20:2n6); DG(22:1n9/0:0/20:3n6); DG(22:1n9/0:0/20:4n6); DG(22:1n9/0:0/22:2n6); DG(22:1n9/0:0/22:4n6); DG(22:1n9/0:0/22:5n6); DG(22:1n9/0:0/18:3n3); DG(22:1n9/0:0/18:4n3); DG(22:1n9/0:0/20:4n3); DG(22:1n9/0:0/20:5n3); DG(22:1n9/0:0/22:5n3); DG(22:1n9/0:0/22:6n3); DG(24:1n9/0:0/24:1n9); DG(24:1n9/0:0/18:2n6); DG(24:1n9/0:0/18:3n6); DG(24:1n9/0:0/20:2n6); DG(24:1n9/0:0/20:3n6); DG(24:1n9/0:0/20:4n6); DG(24:1n9/0:0/22:2n6); DG(24:1n9/0:0/22:4n6); DG(24:1n9/0:0/22:5n6); DG(24:1n9/0:0/18:3n3); DG(24:1n9/0:0/18:4n3); DG(24:1n9/0:0/20:4n3); DG(24:1n9/0:0/20:5n3); DG(24:1n9/0:0/22:5n3); DG(24:1n9/0:0/22:6n3); DG(18:2n6/0:0/18:2n6); DG(18:2n6/0:0/18:3n6); DG(18:2n6/0:0/20:2n6); DG(18:2n6/0:0/20:3n6); DG(18:2n6/0:0/20:4n6); DG(18:2n6/0:0/22:2n6); DG(18:2n6/0:0/22:4n6); DG(18:2n6/0:0/22:5n6); DG(18:2n6/0:0/18:3n3); DG(18:2n6/0:0/18:4n3); DG(18:2n6/0:0/20:4n3); DG(18:2n6/0:0/20:5n3); DG(18:2n6/0:0/22:5n3); DG(18:2n6/0:0/22:6n3); DG(18:3n6/0:0/18:3n6); DG(18:3n6/0:0/20:2n6); DG(18:3n6/0:0/20:3n6); DG(18:3n6/0:0/20:4n6); DG(18:3n6/0:0/22:2n6); DG(18:3n6/0:0/22:4n6); DG(18:3n6/0:0/22:5n6); DG(18:3n6/0:0/18:3n3); DG(18:3n6/0:0/18:4n3); DG(18:3n6/0:0/20:4n3); DG(18:3n6/0:0/20:5n3); DG(18:3n6/0:0/22:5n3); DG(18:3n6/0:0/22:6n3); DG(20:2n6/0:0/20:2n6); DG(20:2n6/0:0/20:3n6); DG(20:2n6/0:0/20:4n6); DG(20:2n6/0:0/22:2n6); DG(20:2n6/0:0/22:4n6); DG(20:2n6/0:0/22:5n6); DG(20:2n6/0:0/18:3n3); DG(20:2n6/0:0/18:4n3); DG(20:2n6/0:0/20:4n3); DG(20:2n6/0:0/20:5n3); DG(20:2n6/0:0/22:5n3); DG(20:2n6/0:0/22:6n3); DG(20:3n6/0:0/20:3n6); DG(20:3n6/0:0/20:4n6); DG(20:3n6/0:0/22:2n6); DG(20:3n6/0:0/22:4n6); DG(20:3n6/0:0/22:5n6); DG(20:3n6/0:0/18:3n3); DG(20:3n6/0:0/18:4n3); DG(20:3n6/0:0/20:4n3); DG(20:3n6/0:0/20:5n3); DG(20:3n6/0:0/22:5n3); DG(20:3n6/0:0/22:6n3); DG(20:4n6/0:0/20:4n6); DG(20:4n6/0:0/22:2n6); DG(20:4n6/0:0/22:4n6); DG(20:4n6/0:0/22:5n6); DG(20:4n6/0:0/18:3n3); DG(20:4n6/0:0/18:4n3); DG(20:4n6/0:0/20:4n3); DG(20:4n6/0:0/20:5n3); DG(20:4n6/0:0/22:5n3); DG(20:4n6/0:0/22:6n3); DG(22:2n6/0:0/22:2n6); DG(22:2n6/0:0/22:4n6); DG(22:2n6/0:0/22:5n6); DG(22:2n6/0:0/18:3n3); DG(22:2n6/0:0/18:4n3); DG(22:2n6/0:0/20:4n3); DG(22:2n6/0:0/20:5n3); DG(22:2n6/0:0/22:5n3); DG(22:2n6/0:0/22:6n3); DG(22:4n6/0:0/22:4n6); DG(22:4n6/0:0/22:5n6); DG(22:4n6/0:0/18:3n3); DG(22:4n6/0:0/18:4n3); DG(22:4n6/0:0/20:4n3); DG(22:4n6/0:0/20:5n3); DG(22:4n6/0:0/22:5n3); DG(22:4n6/0:0/22:6n3); DG(22:5n6/0:0/22:5n6); DG(22:5n6/0:0/18:3n3); DG(22:5n6/0:0/18:4n3); DG(22:5n6/0:0/20:4n3); DG(22:5n6/0:0/20:5n3); DG(22:5n6/0:0/22:5n3); DG(22:5n6/0:0/22:6n3); DG(18:3n3/0:0/18:3n3); DG(18:3n3/0:0/18:4n3); DG(18:3n3/0:0/20:4n3); DG(18:3n3/0:0/20:5n3); DG(18:3n3/0:0/22:5n3); DG(18:3n3/0:0/22:6n3); DG(18:4n3/0:0/18:4n3); DG(18:4n3/0:0/20:4n3); DG(18:4n3/0:0/20:5n3); DG(18:4n3/0:0/22:5n3); DG(18:4n3/0:0/22:6n3); DG(20:4n3/0:0/20:4n3); DG(20:4n3/0:0/20:5n3); DG(20:4n3/0:0/22:5n3); DG(20:4n3/0:0/22:6n3); DG(20:5n3/0:0/20:5n3); DG(20:5n3/0:0/22:5n3); DG(20:5n3/0:0/22:6n3); DG(22:5n3/0:0/22:5n3); DG(22:5n3/0:0/22:6n3); DG(22:6n3/0:0/22:6n3); Diacylglycerol

## Gene Ontology
Process: signaling pathway; signaling; intracellular signaling pathway

## References
PMID 17924679, PMID 15164053, PMID 16959974, PMID 9607201, PMID 10233166